Pathway: Microbial metabolism in diverse environments - Escherichia coli B REL606 (part 2 of 2)
KEGG pathway ebr01120
Organism: Escherichia coli B REL606 (Prokaryotes > Bacteria > Enterobacteria > Escherichia)
Projected from a reference pathway through KEGG orthologs, so not all of it need apply to this organism.

Further reactions
  Succinate semialdehyde <=> Succinate. Succinate semialdehyde + NADP+ + H2O <=> Succinate + NADPH + H+ (R00714, EC 1.2.1.16, 1.2.1.79). Catalysed by succinate-semialdehyde dehydrogenase / glutarate-semialdehyde dehydrogenase: gabD; succinate-semialdehyde dehydrogenase: yneI.
  L-Glutamate <=> L-Glutamine. 2 L-Glutamate + NADP+ <=> L-Glutamine + 2-Oxoglutarate + NADPH + H+ (R00114, EC 1.4.1.13). Catalysed by glutamate synthase (NADPH) large chain: gltB; glutamate synthase (NADPH) small chain: gltD.
  2-Oxoglutarate <=> Succinyl-CoA. 2-Oxoglutarate + CoA + NAD+ <=> Succinyl-CoA + CO2 + NADH + H+ (R08549, EC 1.2.1.105). Catalysed by 2-oxoglutarate dehydrogenase E1 component: sucA (ECB_00685); dihydrolipoyl dehydrogenase: lpdA; 2-oxoglutarate dehydrogenase E2 component (dihydrolipoamide succinyltransferase): sucB (ECB_00686).
  L-Glutamate <=> 4-Aminobutanoate. L-Glutamate <=> 4-Aminobutanoate + CO2 (R00261, EC 4.1.1.15). Catalysed by glutamate decarboxylase: gadB (ECB_01451), gadA (ECB_03365).
  4-Aminobutanoate <=> Succinate semialdehyde. 4-Aminobutanoate + 2-Oxoglutarate <=> Succinate semialdehyde + L-Glutamate (R01648, EC 2.6.1.19). Catalysed by 4-aminobutyrate aminotransferase: goaG (ECB_01279); 4-aminobutyrate aminotransferase / (S)-3-amino-2-methylpropionate transaminase / 5-aminovalerate transaminase: gabT.
  L-Glutamate <=> L-Glutamyl-tRNA(Glu). tRNA(Glu) + L-Glutamate + ATP <=> L-Glutamyl-tRNA(Glu) + Diphosphate + AMP (R05578, EC 6.1.1.17). Catalysed by glutamyl-tRNA synthetase: gltX (ECB_02306).
  L-Glutamyl-tRNA(Glu) <=> (S)-4-Amino-5-oxopentanoate. L-Glutamyl-tRNA(Glu) + NADPH + H+ <=> (S)-4-Amino-5-oxopentanoate + tRNA(Glu) + NADP+ (R04109, EC 1.2.1.70). Catalysed by glutamyl-tRNA reductase: hemA (ECB_01185).
  (S)-4-Amino-5-oxopentanoate <=> 5-Aminolevulinate. 5-Aminolevulinate <=> (S)-4-Amino-5-oxopentanoate (R02272, EC 5.4.3.8). Catalysed by glutamate-1-semialdehyde 2,1-aminomutase: hemL (ECB_00153).
  5-Aminolevulinate <=> Porphobilinogen. 2 5-Aminolevulinate <=> Porphobilinogen + 2 H2O (R00036, EC 4.2.1.24). Catalysed by porphobilinogen synthase: hemB (ECB_00319).
  Porphobilinogen <=> Hydroxymethylbilane. 4 Porphobilinogen + H2O <=> Hydroxymethylbilane + 4 Ammonia (R00084, EC 2.5.1.61). Catalysed by hydroxymethylbilane synthase: hemC (ECB_03680).
  Hydroxymethylbilane <=> Uroporphyrinogen III. Hydroxymethylbilane <=> Uroporphyrinogen III + H2O (R03165, EC 4.2.1.75). Catalysed by uroporphyrinogen-III synthase: hemD (ECB_03679).
  Uroporphyrinogen III <=> Precorrin 2. 2 S-Adenosyl-L-methionine + Uroporphyrinogen III <=> 2 S-Adenosyl-L-homocysteine + Precorrin 2 (R03194, EC 2.1.1.107). Catalysed by uroporphyrin-III C-methyltransferase / precorrin-2 dehydrogenase / sirohydrochlorin ferrochelatase: cysG (ECB_03219); uroporphyrin-III C-methyltransferase: hemX (ECB_03678).
  Precorrin 2 <=> Sirohydrochlorin. Precorrin 2 + NAD+ <=> Sirohydrochlorin + NADH + H+ (R03947, EC 1.3.1.76). Catalysed by uroporphyrin-III C-methyltransferase / precorrin-2 dehydrogenase / sirohydrochlorin ferrochelatase: cysG.
  Isocitrate <=> Glyoxylate. Isocitrate <=> Succinate + Glyoxylate (R00479, EC 4.1.3.1). Catalysed by isocitrate/methylisocitrate lyase: aceA.
  3-Phospho-D-glycerate <=> 3-Phosphonooxypyruvate. 3-Phospho-D-glycerate + NAD+ <=> 3-Phosphonooxypyruvate + NADH + H+ (R01513, EC 1.1.1.95). Catalysed by D-3-phosphoglycerate dehydrogenase / 2-oxoglutarate reductase: serA (ECB_02744).
  Glycerone phosphate <=> Methylglyoxal. Glycerone phosphate <=> Methylglyoxal + Orthophosphate (R01016, EC 4.2.3.3). Catalysed by methylglyoxal synthase: mgsA (ECB_00967).
  D-Ribose 5-phosphate <=> 5-Phospho-alpha-D-ribose 1-diphosphate. ATP + D-Ribose 5-phosphate <=> AMP + 5-Phospho-alpha-D-ribose 1-diphosphate (R01049, EC 2.7.6.1). Catalysed by ribose-phosphate pyrophosphokinase: prsA (ECB_01182).
  L-Serine <=> O-Acetyl-L-serine. L-Serine + Acetyl-CoA <=> O-Acetyl-L-serine + CoA (R00586, EC 2.3.1.30). Catalysed by serine O-acetyltransferase: cysE (ECB_03465).
  Hydrogen sulfide + O-Acetyl-L-serine <=> Acetate + L-Cysteine. O-Acetyl-L-serine + Hydrogen sulfide <=> L-Cysteine + Acetate (R00897, EC 2.5.1.47). Catalysed by cysteine synthase: cysK (ECB_02314).
  L-Serine <=> 5,10-Methylenetetrahydromethanopterin. L-Serine + 5,6,7,8-Tetrahydromethanopterin <=> 5,10-Methylenetetrahydromethanopterin + Glycine + H2O (R09099, EC 2.1.2.1). Catalysed by glycine hydroxymethyltransferase: glyA.
  2-Phospho-D-glycerate <=> 3-Phospho-D-glycerate (R01518, EC 5.4.2.11, 5.4.2.12). Catalysed by 2,3-bisphosphoglycerate-dependent phosphoglycerate mutase: gpmA (ECB_00708); 2,3-bisphosphoglycerate-independent phosphoglycerate mutase: yibO (ECB_03470); 2,3-bisphosphoglycerate-dependent phosphoglycerate mutase: gpmB (ECB_04271).
  alpha-D-Glucose 6-phosphate <=> beta-D-Fructose 6-phosphate (R02740, EC 5.3.1.9). Catalysed by glucose-6-phosphate isomerase: pgi.
  4-Hydroxybenzoate <=> Phenol. 4-Hydroxybenzoate <=> Phenol + CO2 (R01238, EC 4.1.1.61). Catalysed by flavin prenyltransferase: ubiX (ECB_02236).
  Formate <=> CO2. Formate + NAD+ <=> H+ + CO2 + NADH (R00519, EC 1.17.1.9). Catalysed by formate dehydrogenase major subunit: fdoG (ECB_03779); formate dehydrogenase iron-sulfur subunit: fdoH (ECB_03778); formate dehydrogenase subunit gamma: fdoI (ECB_03777).
  S-(Hydroxymethyl)glutathione <=> S-Formylglutathione. S-(Hydroxymethyl)glutathione + NAD+ <=> S-Formylglutathione + NADH + H+ (R06983, EC 1.1.1.284). Catalysed by S-(hydroxymethyl)glutathione dehydrogenase / alcohol dehydrogenase: frmA (ECB_00310).
  S-Formylglutathione <=> Formate. S-Formylglutathione + H2O <=> Formate + Glutathione (R00527, EC 3.1.2.12). Catalysed by S-formylglutathione hydrolase: frmB (ECB_00309), yeiG (ECB_02083).
  D-Gluconic acid <=> 6-Phospho-D-gluconate. ATP + D-Gluconic acid <=> ADP + 6-Phospho-D-gluconate (R01737, EC 2.7.1.12). Catalysed by gluconokinase: gntK (ECB_03288), idnK (ECB_04134).
  D-Gluconic acid <=> 2-Keto-D-gluconic acid. D-Gluconic acid + NADP+ <=> 2-Keto-D-gluconic acid + NADPH + H+ (R01739, EC 1.1.1.215). Catalysed by glyoxylate/hydroxypyruvate/2-ketogluconate reductase: tkrA.
  2-Dehydro-3-deoxy-D-gluconate <=> (4S)-4,6-Dihydroxy-2,5-dioxohexanoate. 2-Dehydro-3-deoxy-D-gluconate + NAD+ <=> (4S)-4,6-Dihydroxy-2,5-dioxohexanoate + NADH + H+ (R01542, EC 1.1.1.127). Catalysed by 2-dehydro-3-deoxy-D-gluconate 5-dehydrogenase: kduD (ECB_02690).
  L-Aspartate 4-semialdehyde <=> (2S,4S)-4-Hydroxy-2,3,4,5-tetrahydrodipicolinate. L-Aspartate 4-semialdehyde + Pyruvate <=> (2S,4S)-4-Hydroxy-2,3,4,5-tetrahydrodipicolinate + H2O (R10147, EC 4.3.3.7). Catalysed by 4-hydroxy-tetrahydrodipicolinate synthase: dapA (ECB_02370).
  2-Oxohept-3-enedioate <=> 2,4-Dihydroxyhept-2-enedioate. 2-Oxohept-3-enedioate + H2O <=> 2,4-Dihydroxyhept-2-enedioate (R04132, EC 4.2.1.-). Catalysed by 2-oxo-hept-3-ene-1,7-dioate hydratase: hpaH (ECB_04226).
  3-Hydroxypimeloyl-CoA <=> 3-Oxopimeloyl-CoA. 3-Hydroxypimeloyl-CoA + NAD+ <=> 3-Oxopimeloyl-CoA + NADH + H+ (R05305, EC 1.1.1.35). Catalysed by 3-hydroxyacyl-CoA dehydrogenase / enoyl-CoA hydratase / 3-hydroxybutyryl-CoA epimerase: yfcX; 3-hydroxyacyl-CoA dehydrogenase / enoyl-CoA hydratase / 3-hydroxybutyryl-CoA epimerase / enoyl-CoA isomerase: fadB.
  3-Oxopimeloyl-CoA <=> Glutaryl-CoA. 3-Oxopimeloyl-CoA + CoA <=> Glutaryl-CoA + Acetyl-CoA (R05586, EC 2.3.1.16). Catalysed by acetyl-CoA acyltransferase: yfcY, fadA.
  Xanthine <=> Urate. Xanthine + NAD+ + H2O <=> Urate + NADH + H+ (R02103, EC 1.17.1.4). Catalysed by xanthine dehydrogenase molybdenum-binding subunit: xdhA (ECB_02699); xanthine dehydrogenase YagR molybdenum-binding subunit: yagR (ECB_00243); xanthine dehydrogenase YagS FAD-binding subunit: yagS (ECB_00244); xanthine dehydrogenase FAD-binding subunit: xdhB (ECB_02700); xanthine dehydrogenase iron-sulfur-binding subunit: xdhC (ECB_02701); xanthine dehydrogenase YagT iron-sulfur-binding subunit: yagT (ECB_00245).
  5-Hydroxyisourate <=> 5-Hydroxy-2-oxo-4-ureido-2,5-dihydro-1H-imidazole-5-carboxylate. 5-Hydroxyisourate + H2O <=> 5-Hydroxy-2-oxo-4-ureido-2,5-dihydro-1H-imidazole-5-carboxylate (R06601, EC 3.5.2.17). Catalysed by 5-hydroxyisourate hydrolase: yedX (ECB_01885).
  (S)-Allantoin <=> Allantoate. (S)-Allantoin + H2O <=> Allantoate (R02425, EC 3.5.2.5). Catalysed by allantoinase: allB (ECB_00462).
  Ammonia <=> L-Glutamine. ATP + L-Glutamate + Ammonia <=> ADP + Orthophosphate + L-Glutamine (R00253, EC 6.3.1.2). Catalysed by glutamine synthetase: glnA (ECB_03755).
  (S)-Ureidoglycolate <=> Oxalureate. (S)-Ureidoglycolate + NAD+ <=> Oxalureate + NADH + H+ (R02935, EC 1.1.1.350). Catalysed by ureidoglycolate dehydrogenase (NAD+): allD (ECB_00467).
  (S)-Ureidoglycolate <=> Oxalureate. (S)-Ureidoglycolate + NADP+ <=> Oxalureate + NADPH + H+ (R02936, EC 1.1.1.154). Catalysed by ureidoglycolate dehydrogenase (NAD+): allD.
  Allantoate <=> (S)-Ureidoglycine. Allantoate + H2O <=> (S)-Ureidoglycine + Ammonia + CO2 (R02423, EC 3.5.3.9). Catalysed by allantoate deiminase: allC (ECB_00466).
  (S)-Ureidoglycine <=> (S)-Ureidoglycolate. (S)-Ureidoglycine + H2O <=> (S)-Ureidoglycolate + Ammonia (R05554, EC 3.5.3.26). Catalysed by (S)-ureidoglycine aminohydrolase: ylbA (ECB_00465).
  Dimethyl sulfide <=> Dimethyl sulfoxide. Dimethyl sulfide + Menaquinone + H2O <=> Dimethyl sulfoxide + Menaquinol (R09501, EC 1.8.5.3). Catalysed by anaerobic dimethyl sulfoxide reductase subunit A: dmsA (ECB_00898); anaerobic dimethyl sulfoxide reductase subunit B: dmsB (ECB_00899); anaerobic dimethyl sulfoxide reductase subunit C: dmsC (ECB_00900).
  3'-Phosphoadenylyl sulfate <=> Adenylyl sulfate. 3'-Phosphoadenylyl sulfate + H2O <=> Adenylyl sulfate + Orthophosphate (R00508, EC 3.1.3.7). Catalysed by 3'(2'), 5'-bisphosphate nucleotidase: cysQ (ECB_04086).
  O-Succinyl-L-homoserine + Hydrogen sulfide <=> L-Homocysteine + Succinate (R01288, EC 2.5.1.48). Catalysed by cystathionine gamma-synthase: metB (ECB_03825).
  Thiosulfate <=> Sulfite. Thiosulfate + Cyanide ion <=> Sulfite + Thiocyanate (R01931, EC 2.8.1.1). Catalysed by thiosulfate/3-mercaptopyruvate sulfurtransferase: sseA (ECB_02413); thiosulfate sulfurtransferase: glpE (ECB_03276); thiosulfate sulfurtransferase: pspE (ECB_01285).
  Thiosulfate <=> Hydrogen sulfide. Thiosulfate + Menaquinol <=> Sulfite + Hydrogen sulfide + Menaquinone (R10149, EC 1.8.5.5). Catalysed by thiosulfate reductase cytochrome b subunit: ydhU (ECB_01639).
  Carbamoyl phosphate <=> Ammonia + CO2. ATP + Ammonia + HCO3- <=> ADP + Carbamoyl phosphate + H2O (R00150, EC 2.7.2.2). Catalysed by carbamate kinase: yahI (ECB_00278), arcC (ECB_00471), yqeA (ECB_02707), ECB_03712.
  D-Glucose 1-phosphate <=> UDP-glucose. UTP + D-Glucose 1-phosphate <=> Diphosphate + UDP-glucose (R00289, EC 2.7.7.9). Catalysed by UTP--glucose-1-phosphate uridylyltransferase: galU (ECB_01212), galF (ECB_01948).
  UDP-glucose <=> UDP-glucuronate. UDP-glucose + H2O + 2 NAD+ <=> UDP-glucuronate + 2 NADH + 2 H+ (R00286, EC 1.1.1.22). Catalysed by UDPglucose 6-dehydrogenase: ugd (ECB_01930).
  O-Phospho-L-serine <=> L-Serine. O-Phospho-L-serine + H2O <=> L-Serine + Orthophosphate (R00582, EC 3.1.3.3). Catalysed by phosphoserine phosphatase: serB (ECB_04264).
  (R)-Lactate <=> Pyruvate. (R)-Lactate + NAD+ <=> Pyruvate + NADH + H+ (R00704, EC 1.1.1.28). Catalysed by D-lactate dehydrogenase (quinone): dld (ECB_02063); D-lactate dehydrogenase: ldhA (ECB_01352).
  Ethanol <=> Acetaldehyde. Ethanol + NADP+ <=> Acetaldehyde + NADPH + H+ (R00746, EC 1.1.1.2). Catalysed by alcohol/geraniol dehydrogenase (NADP+): yjgB (ECB_04135); alcohol dehydrogenase (NADP+): yahK (ECB_00280).
  Ethanol <=> Acetaldehyde. Ethanol + NAD+ <=> Acetaldehyde + NADH + H+ (R00754, EC 1.1.1.1). Catalysed by S-(hydroxymethyl)glutathione dehydrogenase / alcohol dehydrogenase: frmA; alcohol dehydrogenase: eutG (ECB_02344); acetaldehyde dehydrogenase / alcohol dehydrogenase: adhE; alcohol dehydrogenase, propanol-preferring: adhP (ECB_01436); alcohol dehydrogenase: yiaY (ECB_03444).
  D-Fructose 1-phosphate <=> Glycerone phosphate. D-Fructose 1-phosphate <=> Glycerone phosphate + D-Glyceraldehyde (R02568, EC 4.1.2.13). Catalysed by fructose-bisphosphate aldolase, class II: fbaA; fructose-bisphosphate aldolase, class I: fbaB.
  D-Glucose 1-phosphate <=> alpha-D-Glucose. D-Glucose 1-phosphate + H2O <=> alpha-D-Glucose + Orthophosphate (R00947, EC 3.1.3.10). Catalysed by glucose-1-phosphatase: agp (ECB_01005); glucose-1-phosphatase: yihX (ECB_03770).
  alpha-D-Glucose <=> beta-D-Glucose (R01602, EC 5.1.3.3). Catalysed by aldose 1-epimerase: galM (ECB_00709).
  beta-D-Glucose <=> beta-D-Glucose 6-phosphate. ATP + beta-D-Glucose <=> ADP + beta-D-Glucose 6-phosphate (R01600, EC 2.7.1.2). Catalysed by glucokinase: glk (ECB_02298).
  alpha-D-Glucose <=> alpha-D-Glucose 6-phosphate. ATP + alpha-D-Glucose <=> ADP + alpha-D-Glucose 6-phosphate (R01786, EC 2.7.1.2). Catalysed by glucokinase: glk.
  D-Glucose 1-phosphate <=> alpha-D-Glucose 6-phosphate (R00959, EC 5.4.2.2). Catalysed by phosphoglucomutase: pgm (ECB_00645).
  Butanal <=> Butanoyl-CoA. Butanal + CoA + NAD+ <=> Butanoyl-CoA + NADH + H+ (R01172, EC 1.2.1.10). Catalysed by acetaldehyde dehydrogenase / alcohol dehydrogenase: adhE; acetaldehyde dehydrogenase: mhpF.
  Benzoyl phosphate <=> Benzoate. Benzoyl phosphate + H2O <=> Benzoate + Orthophosphate (R01421, EC 3.6.1.7). Catalysed by acylphosphatase: yccX (ECB_00972).
  D-Glucuronate <=> D-Fructuronate (R01482, EC 5.3.1.12). Catalysed by glucuronate isomerase: uxaC.
  Pyridoxine <=> Pyridoxal. Pyridoxine + NADP+ <=> Pyridoxal + NADPH + H+ (R01708, EC 1.1.1.65). Catalysed by pyridoxine 4-dehydrogenase: ydbC (ECB_01361).
  Pyridoxamine <=> Pyridoxal. Pyridoxamine + H2O + Oxygen <=> Pyridoxal + Ammonia + Hydrogen peroxide (R01710, EC 1.4.3.5). Catalysed by pyridoxamine 5'-phosphate oxidase: pdxH (ECB_01608).
  Pyridoxine <=> Pyridoxal. Pyridoxine + Oxygen <=> Pyridoxal + Hydrogen peroxide (R01711, EC 1.4.3.5). Catalysed by pyridoxamine 5'-phosphate oxidase: pdxH.
  L-Homoserine <=> O-Phospho-L-homoserine. ATP + L-Homoserine <=> ADP + O-Phospho-L-homoserine (R01771, EC 2.7.1.39). Catalysed by homoserine kinase: thrB (ECB_00003).
  O-Phospho-L-homoserine <=> L-Threonine. O-Phospho-L-homoserine + H2O <=> L-Threonine + Orthophosphate (R01466, EC 4.2.3.1). Catalysed by threonine synthase: thrC (ECB_00004).
  L-Threonine <=> Glycine. L-Threonine <=> Glycine + Acetaldehyde (R00751, EC 4.1.2.48). Catalysed by threonine aldolase: ltaE (ECB_00875).
  L-Homoserine <=> L-Aspartate 4-semialdehyde. L-Homoserine + NAD+ <=> L-Aspartate 4-semialdehyde + NADH + H+ (R01773, EC 1.1.1.3). Catalysed by bifunctional aspartokinase / homoserine dehydrogenase 1: thrA; bifunctional aspartokinase / homoserine dehydrogenase 2: metL.
  L-Homoserine <=> L-Aspartate 4-semialdehyde. L-Homoserine + NADP+ <=> L-Aspartate 4-semialdehyde + NADPH + H+ (R01775, EC 1.1.1.3). Catalysed by bifunctional aspartokinase / homoserine dehydrogenase 1: thrA; bifunctional aspartokinase / homoserine dehydrogenase 2: metL.
  L-Homoserine <=> O-Succinyl-L-homoserine. Succinyl-CoA + L-Homoserine <=> CoA + O-Succinyl-L-homoserine (R01777, EC 2.3.1.46). Catalysed by homoserine O-succinyltransferase/O-acetyltransferase: metA (ECB_03885).
  Pectin <=> Pectate. Pectin + n H2O <=> n Methanol + Pectate (R02362, EC 3.1.1.11). Catalysed by pectinesterase: ybhC (ECB_00725).
  L-Rhamnose <=> L-Rhamnulose (R02437, EC 5.3.1.14). Catalysed by L-rhamnose isomerase: rhaA (ECB_03789).
  L-Rhamnulose <=> L-Rhamnulose 1-phosphate. ATP + L-Rhamnulose <=> ADP + L-Rhamnulose 1-phosphate (R03014, EC 2.7.1.5). Catalysed by rhamnulokinase: rhaB (ECB_03790).
  L-Rhamnulose 1-phosphate <=> (S)-Lactaldehyde + Glycerone phosphate. L-Rhamnulose 1-phosphate <=> Glycerone phosphate + (S)-Lactaldehyde (R02263, EC 4.1.2.19). Catalysed by rhamnulose-1-phosphate aldolase: rhaD (ECB_03788).
  (S)-Lactaldehyde <=> (S)-Lactate. (S)-Lactaldehyde + NAD+ + H2O <=> (S)-Lactate + NADH + H+ (R01446, EC 1.2.1.22). Catalysed by lactaldehyde dehydrogenase / glycolaldehyde dehydrogenase: aldA.
  L-Rhamnonate <=> 2-Dehydro-3-deoxy-L-rhamnonate. L-Rhamnonate <=> 2-Dehydro-3-deoxy-L-rhamnonate + H2O (R03774, EC 4.2.1.90). Catalysed by L-rhamnonate dehydratase: yfaW (ECB_02173).
  2-Dehydro-3-deoxy-L-rhamnonate <=> (S)-Lactaldehyde. 2-Dehydro-3-deoxy-L-rhamnonate <=> (S)-Lactaldehyde + Pyruvate (R02261, EC 4.1.2.53). Catalysed by 2-dehydro-3-deoxy-L-rhamnonate aldolase: yfaU (ECB_02171).
  D-Mannonate <=> D-Fructuronate. D-Mannonate + NAD+ <=> D-Fructuronate + NADH + H+ (R02454, EC 1.1.1.57). Catalysed by fructuronate reductase: ydfI (ECB_01501), uxuB (ECB_04192).
  Trimethylamine N-oxide <=> Trimethylamine. Trimethylamine + 2 Ferricytochrome c + H2O <=> Trimethylamine N-oxide + 2 Ferrocytochrome c + 2 H+ (R02560, EC 1.7.2.3). Catalysed by trimethylamine-N-oxide reductase (cytochrome c): torA (ECB_01000); trimethylamine-N-oxide reductase (cytochrome c): torZ (ECB_01843).
  4-Hydroxyphenylacetate <=> 3,4-Dihydroxyphenylacetate. 4-Hydroxyphenylacetate + Oxygen + NADH + H+ <=> 3,4-Dihydroxyphenylacetate + NAD+ + H2O (R02698, EC 1.14.14.9). Catalysed by 4-hydroxyphenylacetate 3-monooxygenase: hpaB (ECB_04222); flavin reductase (NADH): hpaC (ECB_04221).
  N-Succinyl-LL-2,6-diaminoheptanedioate <=> LL-2,6-Diaminoheptanedioate. N-Succinyl-LL-2,6-diaminoheptanedioate + H2O <=> Succinate + LL-2,6-Diaminoheptanedioate (R02734, EC 3.5.1.18). Catalysed by succinyl-diaminopimelate desuccinylase: dapE (ECB_02363).
  LL-2,6-Diaminoheptanedioate <=> meso-2,6-Diaminoheptanedioate (R02735, EC 5.1.1.7). Catalysed by diaminopimelate epimerase: dapF (ECB_03685).
  meso-2,6-Diaminoheptanedioate <=> L-Lysine. meso-2,6-Diaminoheptanedioate <=> L-Lysine + CO2 (R00451, EC 4.1.1.20). Catalysed by diaminopimelate decarboxylase: lysA (ECB_02686).
  Oxamate + Carbamoyl phosphate <=> Oxalureate. Carbamoyl phosphate + Oxamate <=> Orthophosphate + Oxalureate (R02937, EC 2.1.3.5). Catalysed by oxamate carbamoyltransferase subunit AllF: fdrA (ECB_00468), ECB_03714; oxamate carbamoyltransferase subunit AllG: ylbE (ECB_00469); oxamate carbamoyltransferase subunit AllH: ylbF (ECB_00470).
  L-Fucose <=> L-Fuculose (R03163, EC 5.3.1.25, 5.3.1.3). Catalysed by L-fucose/D-arabinose isomerase: fucI (ECB_02653).
  L-Fuculose <=> L-Fuculose 1-phosphate. ATP + L-Fuculose <=> ADP + L-Fuculose 1-phosphate (R03241, EC 2.7.1.51). Catalysed by L-fuculokinase: fucK (ECB_02654).
  D-Fructose <=> D-Fructose 1-phosphate. Protein N(pi)-phospho-L-histidine + D-Fructose <=> Protein histidine + D-Fructose 1-phosphate (R03232, EC 2.7.1.202). Catalysed by fructose PTS system EIIBC or EIIC component: fruA (ECB_02096).
  D-Allose <=> D-Allose 6-phosphate. ATP + D-Allose <=> ADP + D-Allose 6-phosphate (R03576, EC 2.7.1.55). Catalysed by allose kinase: alsK (ECB_03956).
  D-Allose 6-phosphate <=> D-Allulose 6-phosphate (R09030, EC 5.3.1.6). Catalysed by ribose 5-phosphate isomerase B: rpiB.
  D-Allulose 6-phosphate <=> D-Fructose 6-phosphate (R09031, EC 5.1.3.-). Catalysed by D-allulose-6-phosphate 3-epimerase: alsE (ECB_03957).
  Geraniol <=> Geranial. Geraniol + NADP+ <=> Geranial + NADPH + H+ (R03581, EC 1.1.1.183). Catalysed by alcohol/geraniol dehydrogenase (NADP+): yjgB.
  7-Methyl-3-oxo-6-octenoyl-CoA <=> 5-Methylhex-4-enoyl-CoA + Acetyl-CoA. 7-Methyl-3-oxo-6-octenoyl-CoA + CoA <=> 5-Methylhex-4-enoyl-CoA + Acetyl-CoA (R08091, EC 2.3.1.16). Catalysed by acetyl-CoA acyltransferase: yfcY, fadA.
  (2E)-5-Methylhexa-2,4-dienoyl-CoA <=> 3-Hydroxy-5-methylhex-4-enoyl-CoA. (2E)-5-Methylhexa-2,4-dienoyl-CoA + H2O <=> 3-Hydroxy-5-methylhex-4-enoyl-CoA (R08093, EC 4.2.1.17). Catalysed by 3-hydroxyacyl-CoA dehydrogenase / enoyl-CoA hydratase / 3-hydroxybutyryl-CoA epimerase: yfcX; 3-hydroxyacyl-CoA dehydrogenase / enoyl-CoA hydratase / 3-hydroxybutyryl-CoA epimerase / enoyl-CoA isomerase: fadB.
  3-Hydroxy-5-methylhex-4-enoyl-CoA <=> 5-Methyl-3-oxo-4-hexenoyl-CoA. 3-Hydroxy-5-methylhex-4-enoyl-CoA + NAD+ <=> 5-Methyl-3-oxo-4-hexenoyl-CoA + NADH + H+ (R08094, EC 1.1.1.35). Catalysed by 3-hydroxyacyl-CoA dehydrogenase / enoyl-CoA hydratase / 3-hydroxybutyryl-CoA epimerase: yfcX; 3-hydroxyacyl-CoA dehydrogenase / enoyl-CoA hydratase / 3-hydroxybutyryl-CoA epimerase / enoyl-CoA isomerase: fadB.
  5-Methyl-3-oxo-4-hexenoyl-CoA <=> 3-Methylcrotonyl-CoA. 5-Methyl-3-oxo-4-hexenoyl-CoA + CoA <=> 3-Methylcrotonyl-CoA + Acetyl-CoA (R08095, EC 2.3.1.16). Catalysed by acetyl-CoA acyltransferase: yfcY, fadA.
  O-Phospho-L-serine <=> 3-Phosphonooxypyruvate. O-Phospho-L-serine + 2-Oxoglutarate <=> 3-Phosphonooxypyruvate + L-Glutamate (R04173, EC 2.6.1.52). Catalysed by phosphoserine aminotransferase: serC (ECB_00911).
  2,3,4,5-Tetrahydrodipicolinate <=> (2S,4S)-4-Hydroxy-2,3,4,5-tetrahydrodipicolinate. 2,3,4,5-Tetrahydrodipicolinate + NAD+ + H2O <=> (2S,4S)-4-Hydroxy-2,3,4,5-tetrahydrodipicolinate + NADH + H+ (R04198, EC 1.17.1.8). Catalysed by 4-hydroxy-tetrahydrodipicolinate reductase: dapB (ECB_00035).
  2,3,4,5-Tetrahydrodipicolinate <=> (2S,4S)-4-Hydroxy-2,3,4,5-tetrahydrodipicolinate. 2,3,4,5-Tetrahydrodipicolinate + NADP+ + H2O <=> (2S,4S)-4-Hydroxy-2,3,4,5-tetrahydrodipicolinate + NADPH + H+ (R04199, EC 1.17.1.8). Catalysed by 4-hydroxy-tetrahydrodipicolinate reductase: dapB.
  Protoanemonin <=> cis-Acetylacrylate. Protoanemonin + H2O <=> cis-Acetylacrylate (R05510, EC 3.1.1.45). Catalysed by carboxymethylenebutenolidase: yghXY (ECB_02875), ysgA (ECB_03717).
  2,3,4,5-Tetrahydrodipicolinate <=> N-Succinyl-2-L-amino-6-oxoheptanedioate. Succinyl-CoA + 2,3,4,5-Tetrahydrodipicolinate + H2O <=> CoA + N-Succinyl-2-L-amino-6-oxoheptanedioate (R04365, EC 2.3.1.117). Catalysed by 2,3,4,5-tetrahydropyridine-2,6-dicarboxylate N-succinyltransferase: dapD (ECB_00164).
  N-Succinyl-LL-2,6-diaminoheptanedioate <=> N-Succinyl-2-L-amino-6-oxoheptanedioate. N-Succinyl-LL-2,6-diaminoheptanedioate + 2-Oxoglutarate <=> N-Succinyl-2-L-amino-6-oxoheptanedioate + L-Glutamate (R04475, EC 2.6.1.17). Catalysed by acetylornithine/N-succinyldiaminopimelate aminotransferase: argD (ECB_03210).
  cis-4-Carboxymethylenebut-2-en-4-olide <=> 2-Maleylacetate. cis-4-Carboxymethylenebut-2-en-4-olide + H2O <=> 2-Maleylacetate (R03893, EC 3.1.1.45). Catalysed by carboxymethylenebutenolidase: yghXY, ysgA.
  trans-3-Chloro-2-propene-1-ol <=> trans-3-Chloroallyl aldehyde. trans-3-Chloro-2-propene-1-ol + NAD+ <=> trans-3-Chloroallyl aldehyde + NADH + H+ (R05233, EC 1.1.1.1). Catalysed by S-(hydroxymethyl)glutathione dehydrogenase / alcohol dehydrogenase: frmA; acetaldehyde dehydrogenase / alcohol dehydrogenase: adhE; alcohol dehydrogenase, propanol-preferring: adhP; alcohol dehydrogenase: yiaY.
  cis-3-Chloro-2-propene-1-ol <=> cis-3-Chloroallyl aldehyde. cis-3-Chloro-2-propene-1-ol + NAD+ <=> cis-3-Chloroallyl aldehyde + NADH + H+ (R05234, EC 1.1.1.1). Catalysed by S-(hydroxymethyl)glutathione dehydrogenase / alcohol dehydrogenase: frmA; acetaldehyde dehydrogenase / alcohol dehydrogenase: adhE; alcohol dehydrogenase, propanol-preferring: adhP; alcohol dehydrogenase: yiaY.
  Phenylacetaldehyde <=> Phenylacetic acid. Phenylacetaldehyde + NAD+ + H2O <=> Phenylacetic acid + NADH + H+ (R02536, EC 1.2.1.39). Catalysed by phenylacetaldehyde dehydrogenase: feaB (ECB_01357).
  Benzoylacetyl-CoA <=> Benzoyl-CoA. Benzoylacetyl-CoA + CoA <=> Benzoyl-CoA + Acetyl-CoA (R05506, EC 2.3.1.16). Catalysed by acetyl-CoA acyltransferase: yfcY, fadA.
  3-(2,3-Dihydroxyphenyl)propanoate <=> 2-Hydroxy-6-oxonona-2,4-diene-1,9-dioate. 3-(2,3-Dihydroxyphenyl)propanoate + Oxygen <=> 2-Hydroxy-6-oxonona-2,4-diene-1,9-dioate (R04376, EC 1.13.11.16). Catalysed by 2,3-dihydroxyphenylpropionate 1,2-dioxygenase: mhpB.
  3-(3-Hydroxyphenyl)propanoic acid <=> 3-(2,3-Dihydroxyphenyl)propanoate. 3-(3-Hydroxyphenyl)propanoic acid + Oxygen + NADH + H+ <=> 3-(2,3-Dihydroxyphenyl)propanoate + H2O + NAD+ (R06786, EC 1.14.13.127). Catalysed by 3-(3-hydroxy-phenyl)propionate hydroxylase: mhpA.
  Phenylpropanoate <=> cis-3-(Carboxy-ethyl)-3,5-cyclo-hexadiene-1,2-diol. Phenylpropanoate + Oxygen + NADH + H+ <=> cis-3-(Carboxy-ethyl)-3,5-cyclo-hexadiene-1,2-diol + NAD+ (R06782, EC 1.14.12.19). Catalysed by 3-phenylpropionate/trans-cinnamate dioxygenase ferredoxin reductase component: hcaD; 3-phenylpropionate/trans-cinnamate dioxygenase subunit alpha: hcaE; 3-phenylpropionate/trans-cinnamate dioxygenase subunit beta: hcaF; 3-phenylpropionate/trans-cinnamate dioxygenase ferredoxin component: hcaC.
  cis-3-(Carboxy-ethyl)-3,5-cyclo-hexadiene-1,2-diol <=> 3-(2,3-Dihydroxyphenyl)propanoate. cis-3-(Carboxy-ethyl)-3,5-cyclo-hexadiene-1,2-diol + NAD+ <=> 3-(2,3-Dihydroxyphenyl)propanoate + NADH + H+ (R06784, EC 1.3.1.87). Catalysed by 2,3-dihydroxy-2,3-dihydrophenylpropionate dehydrogenase: hcaB.
  Lactoyl-CoA <=> (S)-Lactate. Lactoyl-CoA + Acetate <=> (S)-Lactate + Acetyl-CoA (R05508, EC 2.8.3.1). Catalysed by propionate CoA-transferase: ECB_04073.
  cis-2-Chloro-4-carboxymethylenebut-2-en-1,4-olide <=> 2-Chloromaleylacetate. cis-2-Chloro-4-carboxymethylenebut-2-en-1,4-olide + H2O <=> 2-Chloromaleylacetate (R05511, EC 3.1.1.45). Catalysed by carboxymethylenebutenolidase: yghXY, ysgA.
  trans-4-Carboxymethylenebut-2-en-4-olide <=> 2-Maleylacetate. trans-4-Carboxymethylenebut-2-en-4-olide + H2O <=> 2-Maleylacetate (R06838, EC 3.1.1.45). Catalysed by carboxymethylenebutenolidase: yghXY, ysgA.
  Biuret <=> Urea-1-carboxylate. Biuret + H2O <=> Urea-1-carboxylate + Ammonia (R05563, EC 3.5.1.84). Catalysed by biuret amidohydrolase: ECB_03716.
  D-Mannonate <=> 2-Dehydro-3-deoxy-D-gluconate. D-Mannonate <=> 2-Dehydro-3-deoxy-D-gluconate + H2O (R05606, EC 4.2.1.8). Catalysed by mannonate dehydratase: uxuA (ECB_04191); mannonate dehydratase: rspA (ECB_01550).
  2,5-Dichloro-carboxymethylenebut-2-en-4-olide <=> 2,5-Dichloro-4-oxohex-2-enedioate. 2,5-Dichloro-carboxymethylenebut-2-en-4-olide + H2O <=> 2,5-Dichloro-4-oxohex-2-enedioate (R06835, EC 3.1.1.45). Catalysed by carboxymethylenebutenolidase: yghXY, ysgA.
  1-Hydroxymethylnaphthalene <=> 1-Naphthaldehyde. 1-Hydroxymethylnaphthalene + NAD+ <=> 1-Naphthaldehyde + NADH + H+ (R06917, EC 1.1.1.1). Catalysed by S-(hydroxymethyl)glutathione dehydrogenase / alcohol dehydrogenase: frmA; acetaldehyde dehydrogenase / alcohol dehydrogenase: adhE; alcohol dehydrogenase, propanol-preferring: adhP; alcohol dehydrogenase: yiaY.
  (2-Naphthyl)methanol <=> 2-Naphthaldehyde. (2-Naphthyl)methanol + NAD+ <=> 2-Naphthaldehyde + NADH + H+ (R06927, EC 1.1.1.1). Catalysed by S-(hydroxymethyl)glutathione dehydrogenase / alcohol dehydrogenase: frmA; acetaldehyde dehydrogenase / alcohol dehydrogenase: adhE; alcohol dehydrogenase, propanol-preferring: adhP; alcohol dehydrogenase: yiaY.
  3-Hydroxy-5-oxohexanoate <=> 3-Hydroxy-5-oxohexanoyl-CoA. 3-Hydroxy-5-oxohexanoate + Acetyl-CoA <=> 3-Hydroxy-5-oxohexanoyl-CoA + Acetate (R07832, EC 2.8.3.8). Catalysed by acetate CoA/acetoacetate CoA-transferase alpha subunit: atoD (ECB_02148); acetate CoA/acetoacetate CoA-transferase beta subunit: atoA (ECB_02149); acetate CoA-transferase: ydiF (ECB_01663).
  Trinitrotoluene <=> 4-Hydroxylamino-2,6-dinitrotoluene. Trinitrotoluene + 2 NADPH + 2 H+ <=> 4-Hydroxylamino-2,6-dinitrotoluene + 2 NADP+ + H2O (R08014, EC 1.-.-.-). Catalysed by nitroreductase: nfsA (ECB_00856); nitroreductase / dihydropteridine reductase: nfnB (ECB_00539); N-ethylmaleimide reductase: nemA (ECB_01620).
  2,4-Diamino-6-nitrotoluene <=> 2,4-Diamino-6-hydroxylaminotoluene (R08034, EC 1.12.99.6). Catalysed by hydrogenase large subunit: hyaB (ECB_00976), hybC (ECB_02870); hydrogenase small subunit: hyaA (ECB_00975).
  Trinitrotoluene <=> 4-Hydroxylamino-2,6-dinitrotoluene. Trinitrotoluene + 2 NADH + 2 H+ <=> 4-Hydroxylamino-2,6-dinitrotoluene + 2 NAD+ + H2O (R08017, EC 1.-.-.-). Catalysed by nitroreductase: nfsA; nitroreductase / dihydropteridine reductase: nfnB; N-ethylmaleimide reductase: nemA.
  Trinitrotoluene <=> 2-Hydroxylamino-4,6-dinitrotoluene. Trinitrotoluene + 2 NADH + 2 H+ <=> 2-Hydroxylamino-4,6-dinitrotoluene + 2 NAD+ + H2O (R08042, EC 1.-.-.-). Catalysed by nitroreductase: nfsA; nitroreductase / dihydropteridine reductase: nfnB; N-ethylmaleimide reductase: nemA.
  Nerol <=> cis-Citral. Nerol + NADP+ <=> cis-Citral + NADPH + H+ (R08083, EC 1.1.1.183). Catalysed by alcohol/geraniol dehydrogenase (NADP+): yjgB.
  5-Fluoromuconolactone <=> 2-Maleylacetate. 5-Fluoromuconolactone + H2O <=> 2-Maleylacetate + Hydrofluoric acid (R08120, EC 3.1.1.45). Catalysed by carboxymethylenebutenolidase: yghXY, ysgA.
  4-Fluoromuconolactone <=> 2-Maleylacetate. 4-Fluoromuconolactone + H2O <=> 2-Maleylacetate + Hydrofluoric acid (R08121, EC 3.1.1.45). Catalysed by carboxymethylenebutenolidase: yghXY, ysgA.
  2,3,5-Trichlorodienelactone <=> 2,3,5-Trichloromaleylacetate. 2,3,5-Trichlorodienelactone + H2O <=> 2,3,5-Trichloromaleylacetate (R09136, EC 3.1.1.45). Catalysed by carboxymethylenebutenolidase: yghXY, ysgA.
  3-Chloro-2-methyldienelactone <=> 3-Chloro-2-methylmaleylacetate. 3-Chloro-2-methyldienelactone + H2O <=> 3-Chloro-2-methylmaleylacetate (R09220, EC 3.1.1.45). Catalysed by carboxymethylenebutenolidase: yghXY, ysgA.
  2-Chloro-5-methyl-cis-dienelactone <=> 2-Chloro-5-methylmaleylacetate. 2-Chloro-5-methyl-cis-dienelactone + H2O <=> 2-Chloro-5-methylmaleylacetate (R09222, EC 3.1.1.45). Catalysed by carboxymethylenebutenolidase: yghXY, ysgA.
  (R)-Lactate <=> Methylglyoxal. (R)-Lactate <=> Methylglyoxal + H2O (R09796, EC 4.2.1.130). Catalysed by D-lactate dehydratase / protein deglycase: yedU (ECB_01882).
  Methanesulfonic acid <=> Sulfite. Methanesulfonic acid + Reduced FMN + Oxygen <=> FMN + Sulfite + H2O + Formaldehyde (R10206, EC 1.14.14.34, 1.14.14.5). Catalysed by FMN reductase: ssuE (ECB_00941); alkanesulfonate monooxygenase: ssuD (ECB_00939).
  3,24-Dioxocholest-4-en-26-oyl-CoA <=> 3-Oxochol-4-en-24-oyl-CoA. 3,24-Dioxocholest-4-en-26-oyl-CoA + CoA <=> 3-Oxochol-4-en-24-oyl-CoA + Propanoyl-CoA (R13467, EC 2.3.1.16). Catalysed by acetyl-CoA acyltransferase: yfcY, fadA.
  3,22-Dioxochol-4-en-24-oyl-CoA <=> 3-Oxopregnene-20-carboxyl-CoA. 3,22-Dioxochol-4-en-24-oyl-CoA + CoA <=> 3-Oxopregnene-20-carboxyl-CoA + Acetyl-CoA (R13471, EC 2.3.1.16). Catalysed by acetyl-CoA acyltransferase: yfcY, fadA.
  3-[(3aS,4S,5R,7aS)-5-Hydroxy-7a-methyl-1-oxooctahydro-1H-inden-4-yl]-3-oxopropanoyl-CoA <=> (3aS,4S,5R,7aS)-5-Hydroxy-7a-methyl-1-oxooctahydro-1H-indene-4-carboxyl-CoA + Acetyl-CoA. 3-[(3aS,4S,5R,7aS)-5-Hydroxy-7a-methyl-1-oxooctahydro-1H-inden-4-yl]-3-oxopropanoyl-CoA + CoA <=> (3aS,4S,5R,7aS)-5-Hydroxy-7a-methyl-1-oxooctahydro-1H-indene-4-carboxyl-CoA + Acetyl-CoA (R13479, EC 2.3.1.16). Catalysed by acetyl-CoA acyltransferase: yfcY, fadA.
  9-Carboxy-6-methyl-3,7-dioxononanoyl-CoA <=> 7-Carboxy-4-methyl-5-oxoheptanoyl-CoA. 9-Carboxy-6-methyl-3,7-dioxononanoyl-CoA + CoA <=> 7-Carboxy-4-methyl-5-oxoheptanoyl-CoA + Acetyl-CoA (R13483, EC 2.3.1.16). Catalysed by acetyl-CoA acyltransferase: yfcY, fadA.
  Triuret <=> 1-Carboxybiuret. Triuret + H2O <=> 1-Carboxybiuret + Ammonia (R13636, EC 3.5.2.-). Catalysed by triuret hydrolase: ECB_03716.

Other genes on the map
  kduI (ECB_02691): 5-keto-4-deoxyuronate isomerase [K01815; EC 5.3.1.17]
  fucU (ECB_02655): L-fucose mutarotase [K02431; EC 5.1.3.29]
  torC (ECB_00999): trimethylamine N-oxide (TMAO) reductase I, cytochrome c-type subunit [K03532]
  torD (ECB_01001): chaperone protein TorD [K03533]
  fdx (ECB_02417): [2Fe-2S] ferredoxin [K04755]
  torY (ECB_01844): TMAO reductase III (TorYZ), cytochrome c-type subunit [K07821]

Modules complete in this genome
  Pentose phosphate pathway (Pentose phosphate cycle) (M00004)
  Pentose phosphate pathway, oxidative phase, glucose-6P => ribulose-5P (M00006)
  Pentose phosphate pathway, non-oxidative phase, fructose-6P => ribose-5P (M00007)
  Entner-Doudoroff pathway, glucose-6P => glyceraldehyde-3P + pyruvate (M00008)
  Assimilatory sulfate reduction, sulfate => H2S (M00176)
  Homoprotocatechuate degradation, homoprotocatechuate => 2-oxohept-3-enedioate (M00533)
  Trans-cinnamate degradation, trans-cinnamate => acetyl-CoA (M00545)
  Ascorbate degradation, ascorbate => D-xylulose-5P (M00550)
  Dissimilatory nitrate reduction, nitrate => ammonia (M00530)
  Galacturonate degradation, bacteria, galacturonate => pyruvate + glyceraldehyde-3P (M00631)
  Phosphate acetyltransferase-acetate kinase pathway, acetyl-CoA => acetate (M00579)
  CAM (Crassulacean acid metabolism), dark (M00168)
  Lysine degradation, bacteria, L-lysine => succinate (M00956)
  Methylcitrate cycle (M00982)
